PWY-8275 in an organism or community that the file does not name
Subsystem of ecoli_k12_genome (kshitijtandon/fisabio-gapseq-workshop), a genome-scale metabolic model of an organism or community that the file does not name. It holds 3 reactions.

1. pyruvate ferredoxin oxidoreductase, EC 1.2.7.1
   H+ + CO2 + Acetyl-CoA + 2 Reducedferredoxin ⇌ Pyruvate + CoA + 2 Oxidizedferredoxin  (cytosol)

2. PDH2, EC 1.2.7.1, 1.2.7.2
   2 H+ + Pyruvate + CoA + FMN → CO2 + Acetyl-CoA + FMNH2  (cytosol)

3. 2-oxobutanoate:ferredoxin 2-oxidoreductase (CoA-propionylating), EC 1.2.7.1, 1.2.7.2
   CoA + 2-Oxobutyrate + 2 Oxidizedferredoxin → H+ + CO2 + Propionyl-CoA + 2 Reducedferredoxin  (cytosol)